AGORA2 Fusobacterium necrophorum D12: Phenylalanine metabolism
Organism: Fusobacterium necrophorum D12
8 reactions and 8 genes.

1. 3-deoxy-D-arabino-heptulosonate 7-phosphate synthetase, EC 4.1.2.15
   D-Erythrose 4-phosphate + H2O + Phosphoenolpyruvate -> 2-Dehydro-3-deoxy-D-arabino-heptonate 7-phosphate + phosphate  (cytosol)
   Genes: 556263.3.peg.387

2. 3-dehydroquinate synthase, EC 4.2.3.4
   2-Dehydro-3-deoxy-D-arabino-heptonate 7-phosphate -> 3-Dehydroquinate + phosphate  (cytosol)
   Genes: 556263.3.peg.1763

3. 3-dehydroquinate dehydratase, irreversible, EC 4.2.1.10
   3-Dehydroquinate -> 3-Dehydroshikimate + H2O  (cytosol)
   Genes: 556263.3.peg.1264

4. shikimate dehydrogenase, EC 1.1.1.25
   3-Dehydroshikimate + H+ + NADPH <-> NADP+ + Shikimate  (cytosol)
   Genes: 556263.3.peg.1265

5. shikimate kinase, EC 2.7.1.71
   ATP + Shikimate -> ADP + H+ + Shikimate 5-phosphate  (cytosol)
   Genes: 556263.3.peg.955

6. 3-phosphoshikimate 1-carboxyvinyltransferase, EC 2.5.1.19
   Phosphoenolpyruvate + Shikimate 5-phosphate <-> 5-O-(1-Carboxyvinyl)-3-phosphoshikimate + phosphate  (cytosol)
   Genes: 556263.3.peg.1268

7. chorismate synthase, EC 4.2.3.5
   5-O-(1-Carboxyvinyl)-3-phosphoshikimate -> chorismate + phosphate  (cytosol)
   Genes: 556263.3.peg.1267

8. L-arogenate:2-oxoglutarate aminotransferase, EC 2.6.1.57
   L-Arogenate + Oxaloacetate <-> L-aspartate + Prephenate  (cytosol)
   Genes: 556263.3.peg.1197